Model Exported from COBRA Toolbox (emilpaulitz/PCM): MetaCyc:polyisoprenoid biosynthesis
Organism: an organism or community that the file does not name
6 reactions and 7 genes.

1. (2E,6E)-farnesyl diphosphate synthase, EC 2.5.1.10
   [PR0101] Isopentenyl_diphosphate + Geranyl_diphosphate + 18.377 prot_G00842 → Diphosphate, Pyrophosphate + [PR010301] trans_trans-Farnesyl_diphosphate  (chloroplast)
   Genes: ATShahdara_3G18980

2. (2E,6E)-farnesyl diphosphate synthase, EC 2.5.1.10
   [PR0101] Isopentenyl_diphosphate + Geranyl_diphosphate + 18.233 prot_G00787 → Diphosphate, Pyrophosphate + [PR010301] trans_trans-Farnesyl_diphosphate  (chloroplast)
   Genes: ATShahdara_3G19000

3. (2E,6E)-farnesyl diphosphate synthase, EC 2.5.1.10
   [PR0101] Isopentenyl_diphosphate + Geranyl_diphosphate + 18.2971 prot_G00808 → Diphosphate, Pyrophosphate + [PR010301] trans_trans-Farnesyl_diphosphate  (chloroplast)
   Genes: ATShahdara_3G19030

4. (2E,6E)-farnesyl diphosphate synthase, EC 2.5.1.10
   [PR0101] Isopentenyl_diphosphate + Geranyl_diphosphate + 18.0884 prot_G00720 → Diphosphate, Pyrophosphate + [PR010301] trans_trans-Farnesyl_diphosphate  (chloroplast)
   Genes: ATShahdara_3G38440

5. (2E,6E)-farnesyl diphosphate synthase, EC 2.5.1.10
   [PR0101] Isopentenyl_diphosphate + Geranyl_diphosphate + 18.4019 prot_G00911 → Diphosphate, Pyrophosphate + [PR010301] trans_trans-Farnesyl_diphosphate  (chloroplast)
   Genes: ATShahdara_3G39530

6. (2E,6E)-farnesyl diphosphate synthase, EC 2.5.1.10
   [PR0101] Isopentenyl_diphosphate + Geranyl_diphosphate + 16.606 prot_G00982 + 18.9711 prot_G01096 → Diphosphate, Pyrophosphate + [PR010301] trans_trans-Farnesyl_diphosphate  (chloroplast)
   Genes: ATShahdara_4G43760 and ATShahdara_4G45400

Genes: ATShahdara_3G18980, ATShahdara_3G19000, ATShahdara_3G19030, ATShahdara_3G38440, ATShahdara_3G39530, ATShahdara_4G43760, ATShahdara_4G45400